Purine metabolism (De novo) in Acinetobacter baumannii strain 405416.6
Subsystem of iCN718 strain model 405416.6, a genome-scale metabolic model of Acinetobacter baumannii strain 405416.6. It holds 14 reactions and 15 genes.

1. Glutamine phosphoribosyldiphosphate amidotransferase (GLUPRT), EC 2.4.2.14
   L-Glutamine + H2O + 5-Phospho-alpha-D-ribose 1-diphosphate => L-Glutamate + Diphosphate + 5-Phospho-beta-D-ribosylamine  (cytosol)
   Genes: ABAYE1280

2. Phosphoribosylamine---glycine ligase (PPRGL), EC 6.3.4.13
   ATP C10H12N5O13P3 + Glycine + 5-Phospho-beta-D-ribosylamine <=> ADP C10H12N5O10P2 + N1-(5-Phospho-D-ribosyl)glycinamide + 2 H+ + Phosphate  (cytosol)
   Genes: ABAYE1366

3. Phosphoribosylglycinamide formyltransferase (GARFT), EC 2.1.2.2
   10-Formyltetrahydrofolate + N1-(5-Phospho-D-ribosyl)glycinamide => N2-Formyl-N1-(5-phospho-D-ribosyl)glycinamide + H+ + 5,6,7,8-Tetrahydrofolate  (cytosol)
   Genes: ABAYE0888 or ABAYE2179

4. Phosphoribosylformylglycinamidine synthase (PRFGS), EC 6.3.5.3
   ATP C10H12N5O13P3 + N2-Formyl-N1-(5-phospho-D-ribosyl)glycinamide + L-Glutamine + H2O => ADP C10H12N5O10P2 + 2-(Formamido)-N1-(5-phospho-D-ribosyl)acetamidine + L-Glutamate + H+ + Phosphate  (cytosol)
   Genes: ABAYE0912

5. Phosphoribosylformylglycinamidine cyclo-ligase (PRFGCL), EC 6.3.3.1
   ATP C10H12N5O13P3 + 2-(Formamido)-N1-(5-phospho-D-ribosyl)acetamidine => ADP C10H12N5O10P2 + 5-amino-1-(5-phospho-D-ribosyl)imidazole + Phosphate  (cytosol)
   Genes: ABAYE0889

6. Phosphoribosylaminoimidazole carboxylase  ATP dependent (AIRC1)
   5-amino-1-(5-phospho-D-ribosyl)imidazole + ATP C10H12N5O13P3 + CO2 + H2O => 5-amino-1-(5-phospho-D-ribosyl)imidazole-4-carboxylate + ADP C10H12N5O10P2 + 2 H+ + Phosphate  (cytosol)
   Genes: ABAYE3871 and ABAYE3872

7. Phosphoribosylaminoimidazolesuccinocarboxamide synthase (PRASCSi), EC 6.3.2.6
   5-amino-1-(5-phospho-D-ribosyl)imidazole-4-carboxylate + L-Aspartate + ATP C10H12N5O13P3 <=> (S)-2-[5-Amino-1-(5-phospho-D-ribosyl)imidazole-4-carboxamido]succinate + ADP C10H12N5O10P2 + H+ + Phosphate  (cytosol)
   Genes: ABAYE0056

8. Adenylosuccinate lyase (ADSL2r), EC 4.3.2.2
   (S)-2-[5-Amino-1-(5-phospho-D-ribosyl)imidazole-4-carboxamido]succinate <=> 5-Amino-1-(5-Phospho-D-ribosyl)imidazole-4-carboxamide + Fumarate  (cytosol)
   Genes: ABAYE1039

9. Phosphoribosylaminoimidazolecarboxamide formyltransferase (AICART), EC 2.1.2.3
   10-Formyltetrahydrofolate + 5-Amino-1-(5-Phospho-D-ribosyl)imidazole-4-carboxamide <=> 5-Formamido-1-(5-phospho-D-ribosyl)imidazole-4-carboxamide + 5,6,7,8-Tetrahydrofolate  (cytosol)
   Genes: ABAYE1367

10. IMP cyclohydrolase (IMPC), EC 2.1.2.3, 3.5.4.10
   H2O + IMP <=> 5-Formamido-1-(5-phospho-D-ribosyl)imidazole-4-carboxamide  (cytosol)
   Genes: ABAYE1367

11. Adenylsuccinate lyase (ADSL1r), EC 4.3.2.2
   N6-(1,2-Dicarboxyethyl)-AMP <=> AMP C10H12N5O7P + Fumarate  (cytosol)
   Genes: ABAYE1039

12. Adenylosuccinate synthase (ADSS), EC 6.3.4.4
   L-Aspartate + GTP C10H12N5O14P3 + IMP => N6-(1,2-Dicarboxyethyl)-AMP + GDP C10H12N5O11P2 + 2 H+ + Phosphate  (cytosol)
   Genes: ABAYE2592

13. IMP dehydrogenase (IMPD), EC 1.1.1.205
   H2O + IMP + Nicotinamide adenine dinucleotide => H+ + Nicotinamide adenine dinucleotide - reduced + Xanthosine 5'-phosphate  (cytosol)
   Genes: ABAYE0166

14. GMP synthase (GMPS2), EC 6.3.5.2
   ATP C10H12N5O13P3 + L-Glutamine + H2O + Xanthosine 5'-phosphate => AMP C10H12N5O7P + L-Glutamate + GMP C10H12N5O8P + 2 H+ + Diphosphate  (cytosol)
   Genes: ABAYE1456 or ABAYE3740

Genes: ABAYE1280, ABAYE1366, ABAYE0888, ABAYE2179, ABAYE0912, ABAYE0889, ABAYE3871, ABAYE3872, ABAYE0056, ABAYE1039, ABAYE1367, ABAYE2592, ABAYE0166, ABAYE1456, ABAYE3740